One subsystem of SRR9275321.asm1 (Gibbons-Lab/2021_microbiome_course_data), a genome-scale metabolic model of an organism or community that the file does not name: 8 reactions and 15 genes.
The model file names no subsystems; reactions are grouped by the subsystem or pathway that their identifiers have in BiGG, VMH, KEGG or MetaCyc, so a group may be only a fragment of its pathway.

1. UDP N acetylglucosamine diphosphorylase, EC 2.7.7.23
   N-Acetyl-D-glucosamine 1-phosphate + H+ + UTP ⇌ Diphosphate + UDP-N-acetyl-D-galactosamine  (cytosol)
   Genes: k141_37_3

2. Glutamine synthetase, EC 6.3.1.2
   ATP + L-Glutamate + Ammonium → ADP + L-Glutamine + H+ + Phosphate  (cytosol)
   Genes: k141_34_315 or k141_34_56

3. Glutaminase, EC 1.4.1.13, 1.4.7.1, 3.5.1.2, 3.5.1.38, 4.3.3.6, 6.3.4.2, 6.3.5.2, 6.3.5.4, 6.3.5.5
   L-Glutamine + H2O → L-Glutamate + Ammonium  (cytosol)
   Genes: k141_33_140 or k141_33_141 or k141_34_258 or k141_37_130 or k141_37_197 or (k141_22_18 and k141_22_19)

4. Glutamate Decarboxylase, EC 4.1.1.15
   L-Glutamate + H+ → 4-Aminobutanoate + CO2  (cytosol)
   Genes: k141_25_76

5. Glutamate dehydrogenase  NAD, EC 1.4.1.2, 1.4.1.3, 1.4.1.4
   L-Glutamate + H2O + NAD+ ⇌ 2-Oxoglutarate + H+ + NADH + Ammonium  (cytosol)
   Genes: k141_38_27

6. Glutamate dehydrogenase (NADP), EC 1.4.1.13, 1.4.1.3, 1.4.1.4
   L-Glutamate + H2O + NADP+ ⇌ 2-Oxoglutarate + H+ + NADPH + Ammonium  (cytosol)
   Genes: k141_38_27 or (k141_37_131 and k141_38_66)

7. Glutamate synthase  NADH2, EC 1.4.1.14
   2-Oxoglutarate + L-Glutamine + H+ + NADH → 2 L-Glutamate + NAD+  (cytosol)
   Genes: k141_37_130 or k141_37_131 or k141_37_45 or (k141_37_130 and k141_37_131)

8. Glutamate synthase (NADPH), EC 1.4.1.13
   2-Oxoglutarate + L-Glutamine + H+ + NADPH → 2 L-Glutamate + NADP+  (cytosol)
   Genes: k141_37_130 or k141_37_131 or k141_37_45 or (k141_37_130 and k141_37_131) or (k141_37_131 and k141_38_66)

Genes: k141_34_315, k141_34_56, k141_25_76, k141_38_27, k141_37_131, k141_38_66, k141_33_140, k141_33_141, k141_34_258, k141_37_130, k141_37_197, k141_22_18, k141_22_19, k141_37_45, k141_37_3

Subsystem: Glutamate metabolism